Xylene degradation in Pantoea sp. (strain At-9b)
Subsystem of Path2Models BMID000000141128, a genome-scale metabolic model of Pantoea sp. (strain At-9b). It holds 8 reactions and 20 genes.
The model assigns no subsystems; reactions are grouped by the KEGG pathway of their KEGG reaction, so a group may be only a fragment of its pathway. Arrows are two-way because the pipeline did not curate directions.

- H(+) + NADH(2-) + acetyl-CoA(4-) ⇌ CoA + acetaldehyde + NAD(+) in the intracellular. acetaldehyde:NAD+ oxidoreductase (CoA-acetylating) (EC 1.2.1.10), encoded by Pat9b_2178 or MetaCyc_GI0L_5667_MONOMER or MetaCyc_GI0L_5736_MONOMER or MetaCyc_GI0L_5737_MONOMER or MetaCyc_GI0L_5411_MONOMER or MetaCyc_GI0L_4146_MONOMER or MetaCyc_GI0L_965_MONOMER or MetaCyc_GI0L_1433_MONOMER or MetaCyc_GI0L_1616_MONOMER or MetaCyc_GI0L_1917_MONOMER or MetaCyc_GI0L_2046_MONOMER or MetaCyc_GI0L_2546_MONOMER or MetaCyc_GI0L_2603_MONOMER.
- pyruvate + acetaldehyde ⇌ 4-hydroxy-2-oxopentanoate in the intracellular. 4-hydroxy-2-oxopentanoate pyruvate-lyase (acetaldehyde-forming) (EC 4.1.3.39), encoded by MetaCyc_GI0L_1905_MONOMER.
- H2O + 2-Hydroxy-2,4-pentadienoate ⇌ 4-hydroxy-2-oxopentanoate in the intracellular. R02601 (EC 4.2.1.-, 4.2.1.80), encoded by MetaCyc_GI0L_1906_MONOMER.
- H(+) + 2-Hydroxy-6-keto-2,4-heptadienoate ⇌ 3-methylcatechol + dioxygen in the intracellular. 3-Methylcatechol:oxygen 2,3-oxidoreductase(decyclizing) (EC 1.13.11.-, 1.13.11.2), encoded by Pat9b_4565 or MetaCyc_GI0L_5432_MONOMER.
- H(+) + 2-Hydroxy-5-methyl-cis,cis-muconic semialdehyde ⇌ dioxygen + 4-methylcatechol in the intracellular. 4-Methylcatechol:oxygen 2,3-oxidoreductase(decyclizing) (EC 1.13.11.2), encoded by Pat9b_4565 or MetaCyc_GI0L_5432_MONOMER.
- 2-Hydroxy-5-methyl-cis,cis-muconate ⇌ 5-methyl-2-oxo-3-hexene-1,6-dioate in the intracellular. 2-Hydroxy-5-methyl-cis,cis-muconate 2-Oxo-5-methyl-cis-muconate isomerase (EC 5.3.2.-), encoded by Pat9b_4600 or Pat9b_5189 or Pat9b_5469.
- 2-Hydroxy-cis-hex-2,4-dienoate + H2O ⇌ 4-hydroxy-2-oxohexanoate in the intracellular. R05297 (EC 4.2.1.132, 4.2.1.80), no gene assigned.
- pyruvate + propanal ⇌ 4-hydroxy-2-oxohexanoate in the intracellular. R05298 (EC 4.1.3.-, 4.1.3.39), no gene assigned.

Genes: Pat9b_2178, MetaCyc_GI0L_5667_MONOMER, MetaCyc_GI0L_5736_MONOMER, MetaCyc_GI0L_5737_MONOMER, MetaCyc_GI0L_5411_MONOMER, MetaCyc_GI0L_4146_MONOMER, MetaCyc_GI0L_965_MONOMER, MetaCyc_GI0L_1433_MONOMER, MetaCyc_GI0L_1616_MONOMER, MetaCyc_GI0L_1917_MONOMER, MetaCyc_GI0L_2046_MONOMER, MetaCyc_GI0L_2546_MONOMER, MetaCyc_GI0L_2603_MONOMER, Pat9b_4565, MetaCyc_GI0L_5432_MONOMER, Pat9b_4600, Pat9b_5189, Pat9b_5469, MetaCyc_GI0L_1906_MONOMER, MetaCyc_GI0L_1905_MONOMER